One subsystem of bin_48 (hariszaf/microbetag), a genome-scale metabolic model of an organism or community that the file does not name: 3 reactions and 1 gene.
The model file names no subsystems; reactions are grouped by the subsystem or pathway that their identifiers have in BiGG, VMH, KEGG or MetaCyc, so a group may be only a fragment of its pathway.

1. Glutathione peroxidase, EC 1.11.1.9
   2 Reduced glutathione + Hydrogen peroxide -> Oxidized glutathione + 2 H2O  (extracellular space)
   Genes: bin_48_peg_1051

2. Glutathione peridoxase, EC 1.11.1.9
   2 Reduced glutathione + Hydrogen peroxide -> Oxidized glutathione + 2 H2O  (cytosol)
   Genes: bin_48_peg_1051

3. 5-Oxoproline amidohydrolase (ATP-hydrolysing) (ir), EC 3.5.2.9
   5-Oxoproline + ATP + 2 H2O -> ADP + L-Glutamate + H+ + Phosphate  (cytosol)

Subsystem: Glutathione metabolism